TCA cycle V (2-oxoglutarate synthase) in an organism or community that the file does not name
Subsystem of LPlantarum (Anna-cell/mimeco), a genome-scale metabolic model of an organism or community that the file does not name. It holds 8 reactions and 2 genes.

1. Isocitrate:NADP+ oxidoreductase (decarboxylating) (rxn00198_c0), EC 1.1.1.42
   NADP + Isocitrate => CO2 + NADPH + 2-Oxoglutarate  (cytosol)

2. (S)-malate hydro-lyase (fumarate-forming) (rxn00799_c0), EC 4.2.1.2
   L-Malate <=> H2O + Fumarate  (cytosol)
   Genes: WP_003641313.1 or WP_022638701.1

3. Isocitrate:NADP+ oxidoreductase (decarboxylating) (rxn01387_c0), EC 1.1.1.42
   NADP + Isocitrate <=> H+ + NADPH + Oxalosuccinate  (cytosol)

4. oxalosuccinate carboxy-lyase (2-oxoglutarate-forming) (rxn00199_c0), EC 1.1.1.42
   H+ + Oxalosuccinate => CO2 + 2-Oxoglutarate  (cytosol)

5. Isocitrate:NADP+ oxidoreductase (rxn15278_c0), EC 1.1.1.42
   NADP + D-threo-Isocitric acid <=> H+ + NADPH + Oxalosuccinate  (cytosol)

6. Isocitrate:NADP+ oxidoreductase (rxn15279_c0), EC 1.1.1.42
   NADP + D-erythro-Isocitric acid <=> H+ + NADPH + Oxalosuccinate  (cytosol)

7. Isocitrate:NADP+ oxidoreductase (decarboxylating) (rxn15022_c0), EC 1.1.1.42
   NADP + D-threo-Isocitric acid => CO2 + NADPH + 2-Oxoglutarate  (cytosol)

8. Isocitrate:NADP+ oxidoreductase (decarboxylating) (rxn15023_c0), EC 1.1.1.42
   NADP + D-erythro-Isocitric acid => CO2 + NADPH + 2-Oxoglutarate  (cytosol)